One subsystem of lane122s000600_bin.5.s (franciscozorrilla/soil_auxo), a genome-scale metabolic model of an organism or community that the file does not name: 13 reactions and 22 genes.
The model file names no subsystems; reactions are grouped by the subsystem or pathway that their identifiers have in BiGG, VMH, KEGG or MetaCyc, so a group may be only a fragment of its pathway.

- Ethanol + NADP+ <=> Acetaldehyde + H+ + NADPH in the cytosol. Alcohol dehydrogenase (ethanol, NADP) (EC 1.1.1.1, 1.1.1.184, 1.1.1.2, 1.1.1.21, 1.1.1.71), encoded by NODE_383_length_2171_cov_1_975167_1 or NODE_72_length_3557_cov_2_217241_1. KEGG R00746; MetaNetX MNXR95726.
- D-Glycerate 2-phosphate <=> H2O + Phosphoenolpyruvate in the cytosol. Enolase (EC 4.2.1.11), encoded by NODE_321_length_2272_cov_1_555809_1. Rhea 10164, 10165; KEGG R00658; MetaNetX MNXR97932.
- ADP + H+ + Phosphoenolpyruvate => ATP + Pyruvate in the cytosol. Pyruvate kinase (EC 2.7.1.40), encoded by NODE_709_length_1746_cov_1_212103_1. Rhea 18157, 18158; KEGG R00200; MetaNetX MNXR103371.
- CoA + NAD+ + Pyruvate => Acetyl-CoA + CO2 + NADH in the cytosol. Pyruvate dehydrogenase (EC 1.2.1.51, 1.2.4.1, 1.8.1.4, 2.3.1.12), encoded by NODE_442_length_2084_cov_1_226208_2 or NODE_679_length_1778_cov_0_936508_2 or (NODE_317_length_2282_cov_1_134240_2 and NODE_497_length_1995_cov_1_522419_4 and NODE_531_length_1946_cov_1_978063_3) or (NODE_317_length_2282_cov_1_134240_2 and NODE_531_length_1946_cov_1_978063_3 and NODE_679_length_1778_cov_0_936508_3). Rhea 28042, 28043; KEGG R00209; MetaNetX MNXR102425.
- D-Fructose 1,6-bisphosphate <=> Dihydroxyacetone phosphate + Glyceraldehyde 3-phosphate in the cytosol. Fructose-bisphosphate aldolase (EC 4.1.2.13), encoded by NODE_807_length_1653_cov_2_478426_2. Rhea 14729, 14730; KEGG R01068; MetaNetX MNXR99459.
- Dihydroxyacetone phosphate <=> Glyceraldehyde 3-phosphate in the cytosol. Triose-phosphate isomerase (EC 5.3.1.1), encoded by NODE_255_length_2466_cov_1_814567_1 or NODE_302_length_2321_cov_1_040107_3. Rhea 18585, 18586; KEGG R01015; MetaNetX MNXR104918.
- Glyceraldehyde 3-phosphate + NAD+ + Phosphate <=> 3-Phospho-D-glyceroyl phosphate + H+ + NADH in the cytosol. Glyceraldehyde-3-phosphate dehydrogenase (EC 1.2.1.12, 1.2.1.59), encoded by NODE_311_length_2303_cov_1_664870_1 or NODE_518_length_1965_cov_1_658369_2. Rhea 10300, 10301; KEGG R01061; MetaNetX MNXR100040.
- 3-Phospho-D-glycerate + ATP <=> 3-Phospho-D-glyceroyl phosphate + ADP in the cytosol. Phosphoglycerate kinase (EC 2.7.2.3), encoded by NODE_255_length_2466_cov_1_814567_1. Rhea 14801, 14802; KEGG R01512; MetaNetX MNXR102538.
- D-Fructose 1,6-bisphosphate + H2O => D-Fructose 6-phosphate + Phosphate in the cytosol. Fructose-bisphosphatase (EC 3.1.3.11), encoded by NODE_19_length_4634_cov_1_706386_5. Rhea 11064, 11065; MetaNetX MNXR99465.
- D-Glucose 6-phosphate <=> D-Fructose 6-phosphate in the cytosol. Glucose-6-phosphate isomerase (EC 5.3.1.9), encoded by NODE_166_length_2776_cov_1_539089_2 or NODE_166_length_2776_cov_1_539089_3. MetaNetX MNXR102535.
- D-Glucose (glc__bD_c) <=> D-Glucose (glc__D_c) in the cytosol. Aldose 1-epimerase (glucose), encoded by NODE_917_length_1544_cov_2_139059_2. MetaNetX MNXR138465.
- Dihydrolipolprotein H2S2X + NAD+ => H+ + Lipoylprotein S2X + NADH in the cytosol. Glycine-cleavage complex (EC 1.8.1.4), encoded by NODE_442_length_2084_cov_1_226208_1 or NODE_497_length_1995_cov_1_522419_4 or NODE_679_length_1778_cov_0_936508_3. KEGG R03815; MetaNetX MNXR100069.
- D-Glycerate 2-phosphate <=> 3-Phospho-D-glycerate in the cytosol. Phosphoglycerate mutase (EC 5.4.2.1, 5.4.2.11, 5.4.2.12), encoded by NODE_287_length_2348_cov_1_701453_3 or NODE_321_length_2272_cov_1_555809_2. Rhea 15901, 15902; KEGG R01518; MetaNetX MNXR102547.

Genes: NODE_383_length_2171_cov_1_975167_1, NODE_72_length_3557_cov_2_217241_1, NODE_321_length_2272_cov_1_555809_1, NODE_807_length_1653_cov_2_478426_2, NODE_19_length_4634_cov_1_706386_5, NODE_917_length_1544_cov_2_139059_2, NODE_311_length_2303_cov_1_664870_1, NODE_518_length_1965_cov_1_658369_2, NODE_442_length_2084_cov_1_226208_1, NODE_497_length_1995_cov_1_522419_4, NODE_679_length_1778_cov_0_936508_3, NODE_442_length_2084_cov_1_226208_2, NODE_679_length_1778_cov_0_936508_2, NODE_317_length_2282_cov_1_134240_2, NODE_531_length_1946_cov_1_978063_3, NODE_166_length_2776_cov_1_539089_2, NODE_166_length_2776_cov_1_539089_3, NODE_255_length_2466_cov_1_814567_1, NODE_287_length_2348_cov_1_701453_3, NODE_321_length_2272_cov_1_555809_2, NODE_709_length_1746_cov_1_212103_1, NODE_302_length_2321_cov_1_040107_3

Subsystem: Glycolysis / Gluconeogenesis